One subsystem of AGORA2 Staphylococcus aureus subsp aureus IS 99, a genome-scale metabolic model of Staphylococcus aureus subsp aureus IS 99, version 2.01: 3 reactions and 2 genes.

1. 6, 7-Dihydropteridine Reductase, EC 1.5.1.34
   6,7-dihydrobiopterin + H+ + NADH -> NAD+ + 5,6,7,8-tetrahydrobiopterin  (cytosol)
   Genes: IS99_RS13710
   MetaNetX MNXR97436

2. GTP Cyclohydrolase I, EC 3.5.4.16
   GTP + H2O -> 7,8-dihydroneopterin 3-triphosphate(4-) + Formate + H+  (cytosol)
   Genes: 904780.3.2456_2.peg
   Rhea 17476; KEGG R00424; MetaNetX MNXR100453

3. NADPH:6, 7-Dihydropteridine Oxidoreductase Ec:1.5.1.34
   6,7-dihydrobiopterin + H+ + NADPH -> NADP+ + 5,6,7,8-tetrahydrobiopterin  (cytosol)
   Genes: IS99_RS13710
   MetaNetX MNXR105334

Genes: IS99_RS13710, 904780.3.2456_2.peg

Subsystem: Tetrahydrobiopterin metabolism